A KEGG organism pathway
Organism: Limnochorda pilosa (Prokaryotes > Bacteria > other Bacillota > Limnochorda)
Genes are placed on KEGG's reference pathway by orthology. The organism may not use every step.

Reaction sequence 1:
(1) IMP => Xanthosine 5'-phosphate. IMP + NAD+ + H2O <=> Xanthosine 5'-phosphate + NADH + H+ (R01130, EC 1.1.1.205). Catalysed by IMP dehydrogenase: LIP_3126.
(2) Xanthosine 5'-phosphate => GMP. ATP + Xanthosine 5'-phosphate + Ammonia <=> AMP + Diphosphate + GMP (R01230, EC 6.3.5.2). Catalysed by GMP synthase (glutamine-hydrolysing): LIP_2826. Alternatively: ATP + Xanthosine 5'-phosphate + L-Glutamine + H2O <=> AMP + Diphosphate + GMP + L-Glutamate (R01231, EC 6.3.5.2). Catalysed by GMP synthase (glutamine-hydrolysing): LIP_2826.
(3) GMP <=> GDP. ATP + GMP <=> ADP + GDP (R00332, EC 2.7.4.8). Catalysed by guanylate kinase: LIP_1586.
(4) GDP <=> GTP. ATP + GDP <=> ADP + GTP (R00330, EC 2.7.4.6). Catalysed by nucleoside-diphosphate kinase: LIP_3157.

Reaction sequence 2:
(1) UMP <=> UDP. ATP + UMP <=> ADP + UDP (R00158, EC 2.7.4.22). Catalysed by uridylate kinase: LIP_1678.
(2) UDP <=> UTP. ATP + UDP <=> ADP + UTP (R00156, EC 2.7.4.6). Catalysed by nucleoside-diphosphate kinase: LIP_3157.
(3) UTP => CTP. ATP + UTP + Ammonia <=> ADP + Orthophosphate + CTP (R00571, EC 6.3.4.2). Catalysed by CTP synthase: LIP_3146. Alternatively: ATP + UTP + L-Glutamine + H2O <=> ADP + Orthophosphate + CTP + L-Glutamate (R00573, EC 6.3.4.2). Catalysed by CTP synthase: LIP_3146.
(4) CTP <=> CDP. ATP + CDP <=> ADP + CTP (R00570, EC 2.7.4.6). Catalysed by nucleoside-diphosphate kinase: LIP_3157.

Reaction sequence 3:
(1) IMP => N6-(1,2-Dicarboxyethyl)-AMP. GTP + IMP + L-Aspartate <=> GDP + Orthophosphate + N6-(1,2-Dicarboxyethyl)-AMP (R01135, EC 6.3.4.4). Catalysed by adenylosuccinate synthase: LIP_3176.
(2) N6-(1,2-Dicarboxyethyl)-AMP => AMP. N6-(1,2-Dicarboxyethyl)-AMP <=> Fumarate + AMP (R01083, EC 4.3.2.2). Catalysed by adenylosuccinate lyase: LIP_1570.
(3) AMP <=> ADP. ATP + AMP <=> 2 ADP (R00127, EC 2.7.4.3). Catalysed by adenylate kinase: LIP_0138.
(4) ADP <=> ATP. ATP + NDP <=> ADP + Nucleoside triphosphate (R00331, EC 2.7.4.6). Catalysed by nucleoside-diphosphate kinase: LIP_3157.

Reaction sequence 4:
(1) ADP => dADP. dADP + Thioredoxin disulfide + H2O <=> Thioredoxin + ADP (R02017, EC 1.17.4.1). Catalysed by ribonucleoside-diphosphate reductase alpha chain: LIP_0715, LIP_1488.
(2) dADP <=> dATP. ATP + dADP <=> ADP + dATP (R01137, EC 2.7.4.6). Catalysed by nucleoside-diphosphate kinase: LIP_3157.
(3) New starting compound: GDP => dGDP. dGDP + Thioredoxin disulfide + H2O <=> GDP + Thioredoxin (R02019, EC 1.17.4.1). Catalysed by ribonucleoside-diphosphate reductase alpha chain: LIP_0715, LIP_1488.
(4) dGDP <=> dGTP. ATP + dGDP <=> ADP + dGTP (R01857, EC 2.7.4.6). Catalysed by nucleoside-diphosphate kinase: LIP_3157.
(5) New starting compound: CDP => dCDP. dCDP + Thioredoxin disulfide + H2O <=> Thioredoxin + CDP (R02024, EC 1.17.4.1). Catalysed by ribonucleoside-diphosphate reductase alpha chain: LIP_0715, LIP_1488.
(6) dCDP <=> dCTP. ATP + dCDP <=> ADP + dCTP (R02326, EC 2.7.4.6). Catalysed by nucleoside-diphosphate kinase: LIP_3157.
(7) New starting compound: UDP <=> dUDP. dUDP + Thioredoxin disulfide + H2O <=> Thioredoxin + UDP (R02018, EC 1.17.4.1). Catalysed by ribonucleoside-diphosphate reductase alpha chain: LIP_0715, LIP_1488.
(8) dUDP <=> dUTP. ATP + dUDP <=> ADP + dUTP (R02331, EC 2.7.4.6). Catalysed by nucleoside-diphosphate kinase: LIP_3157.

Reaction sequence 5 (genes listed for only part of it):
(1) UDP <=> dUDP. Reaction R02018 (LIP_0715, LIP_1488), as in step 7 of reaction sequence 4.
(2) dUDP <=> dUTP. Reaction R02331 (LIP_3157), as in step 8 of reaction sequence 4.
(3) dUTP => dUMP. Reaction R02100. No gene is listed for this step.
(4) dUMP => dTMP. 5,10-Methylenetetrahydrofolate + dUMP + NADPH + H+ <=> Tetrahydrofolate + dTMP + NADP+ (R06613, EC 2.1.1.148). Catalysed by thymidylate synthase (FAD): LIP_0182.
(5) dTMP => dTDP. ATP + dTMP <=> ADP + dTDP (R02094, EC 2.7.4.9). Catalysed by dTMP kinase: LIP_3183.
(6) dTDP <=> dTTP. ATP + dTDP <=> ADP + dTTP (R02093, EC 2.7.4.6). Catalysed by nucleoside-diphosphate kinase: LIP_3157.

Reaction sequence 6 (genes listed for only part of it):
(1) AMP => IMP. Reaction R00181. No gene is listed for this step.
(2) IMP => Inosine. IMP + H2O <=> Inosine + Orthophosphate (R01126, EC 3.1.3.5). Catalysed by 5'/3'-nucleotidase: LIP_1750; 5'-nucleotidase / UDP-sugar diphosphatase: LIP_2937.
(3) From the substrate of step 1: AMP => Adenosine. AMP + H2O <=> Adenosine + Orthophosphate (R00183, EC 3.1.3.5). Catalysed by 5'/3'-nucleotidase: LIP_1750; 5'-nucleotidase / UDP-sugar diphosphatase: LIP_2937.
(4) Adenosine => Inosine. Adenosine + H2O <=> Inosine + Ammonia (R01560, EC 3.5.4.4). Catalysed by adenosine deaminase: LIP_3022; purine-nucleoside/S-methyl-5'-thioadenosine phosphorylase / adenosine deaminase: LIP_1852.
(5) Inosine <=> Hypoxanthine. Inosine + Orthophosphate <=> Hypoxanthine + alpha-D-Ribose 1-phosphate (R01863, EC 2.4.2.1). Catalysed by purine-nucleoside/S-methyl-5'-thioadenosine phosphorylase / adenosine deaminase: LIP_1852.
(6) Hypoxanthine => Xanthine. Hypoxanthine + NAD+ + H2O <=> Xanthine + NADH + H+ (R01768, EC 1.17.1.4). Catalysed by xanthine dehydrogenase molybdenum-binding subunit: LIP_2909; xanthine dehydrogenase YagS FAD-binding subunit: LIP_2908; xanthine dehydrogenase YagT iron-sulfur-binding subunit: LIP_2910.
(7) Xanthine => Urate. Xanthine + NAD+ + H2O <=> Urate + NADH + H+ (R02103, EC 1.17.1.4). Catalysed by xanthine dehydrogenase molybdenum-binding subunit: LIP_2909; xanthine dehydrogenase YagS FAD-binding subunit: LIP_2908; xanthine dehydrogenase YagT iron-sulfur-binding subunit: LIP_2910.

Reaction sequence 7 (genes listed for only part of it):
(1) GMP => Guanosine. GMP + H2O <=> Guanosine + Orthophosphate (R01227, EC 3.1.3.5). Catalysed by 5'/3'-nucleotidase: LIP_1750; 5'-nucleotidase / UDP-sugar diphosphatase: LIP_2937.
(2) Guanosine <=> Guanine. Guanosine + Orthophosphate <=> Guanine + alpha-D-Ribose 1-phosphate (R02147, EC 2.4.2.1). Catalysed by purine-nucleoside/S-methyl-5'-thioadenosine phosphorylase / adenosine deaminase: LIP_1852.
(3) Guanine => Xanthine. Reaction R01676. No gene is listed for this step.
(4) Xanthine => Urate. Reaction R02103 (LIP_2909, LIP_2908, LIP_2910), as in step 7 of reaction sequence 6.

Further reactions:
Adenine <=> AMP. AMP + Diphosphate <=> Adenine + 5-Phospho-alpha-D-ribose 1-diphosphate (R00190, EC 2.4.2.7). Catalysed by adenine phosphoribosyltransferase: LIP_2633.
Adenine => Hypoxanthine. Adenine + H2O <=> Hypoxanthine + Ammonia (R01244, EC 3.5.4.2). Catalysed by adenine deaminase: LIP_1928.
Hypoxanthine => IMP. IMP + Diphosphate <=> Hypoxanthine + 5-Phospho-alpha-D-ribose 1-diphosphate (R01132, EC 2.4.2.8). Catalysed by hypoxanthine phosphoribosyltransferase: LIP_0725, LIP_2827.
dGTP => Deoxyguanosine. dGTP + H2O <=> Deoxyguanosine + Triphosphate (R01856, EC 3.1.5.1). Catalysed by dGTPase: LIP_2003.
dGMP => Deoxyguanosine. dGMP + H2O <=> Deoxyguanosine + Orthophosphate (R01968, EC 3.1.3.5). Catalysed by 5'/3'-nucleotidase: LIP_1750; 5'-nucleotidase / UDP-sugar diphosphatase: LIP_2937.
Guanine => GMP. GMP + Diphosphate <=> Guanine + 5-Phospho-alpha-D-ribose 1-diphosphate (R01229, EC 2.4.2.8). Catalysed by hypoxanthine phosphoribosyltransferase: LIP_0725, LIP_2827.
dGMP <=> dGDP. ATP + dGMP <=> ADP + dGDP (R02090, EC 2.7.4.8). Catalysed by guanylate kinase: LIP_1586.
Uracil => UMP. UMP + Diphosphate <=> Uracil + 5-Phospho-alpha-D-ribose 1-diphosphate (R00966, EC 2.4.2.9). Catalysed by uracil phosphoribosyltransferase: LIP_3096; pyrimidine operon attenuation protein / uracil phosphoribosyltransferase: LIP_1565.
UMP => Uridine. UMP + H2O <=> Uridine + Orthophosphate (R00963, EC 3.1.3.5). Catalysed by 5'/3'-nucleotidase: LIP_1750; 5'-nucleotidase / UDP-sugar diphosphatase: LIP_2937.
Uridine <=> Uracil. Uridine + Orthophosphate <=> Uracil + alpha-D-Ribose 1-phosphate (R01876, EC 2.4.2.2, 2.4.2.3). Catalysed by pyrimidine-nucleoside phosphorylase: LIP_1704; uridine phosphorylase: LIP_0401.
CMP => Cytidine. CMP + H2O <=> Cytidine + Orthophosphate (R00511, EC 3.1.3.5). Catalysed by 5'/3'-nucleotidase: LIP_1750; 5'-nucleotidase / UDP-sugar diphosphatase: LIP_2937.
CMP <=> CDP. ATP + CMP <=> ADP + CDP (R00512, EC 2.7.4.25). Catalysed by CMP/dCMP kinase: LIP_1784.
Cytidine => Uridine. Cytidine + H2O <=> Uridine + Ammonia (R01878, EC 3.5.4.5). Catalysed by cytidine deaminase: LIP_2643.
Cytidine <=> Cytosine. Cytidine + Orthophosphate <=> Cytosine + alpha-D-Ribose 1-phosphate (R02296, EC 2.4.2.2). Catalysed by pyrimidine-nucleoside phosphorylase: LIP_1704.
dUMP => dUDP. ATP + dUMP <=> ADP + dUDP (R02098, EC 2.7.4.9). Catalysed by dTMP kinase: LIP_3183.
dUMP => Deoxyuridine. dUMP + H2O <=> Deoxyuridine + Orthophosphate (R02102, EC 3.1.3.5). Catalysed by 5'/3'-nucleotidase: LIP_1750; 5'-nucleotidase / UDP-sugar diphosphatase: LIP_2937.
Deoxyuridine => dUMP. ATP + Deoxyuridine <=> ADP + dUMP (R02099, EC 2.7.1.21). Catalysed by thymidine kinase: LIP_3102.
dCMP => Deoxycytidine. dCMP + H2O <=> Deoxycytidine + Orthophosphate (R01664, EC 3.1.3.5). Catalysed by 5'/3'-nucleotidase: LIP_1750; 5'-nucleotidase / UDP-sugar diphosphatase: LIP_2937.
dCMP <=> dCDP. ATP + dCMP <=> ADP + dCDP (R01665, EC 2.7.4.25). Catalysed by CMP/dCMP kinase: LIP_1784.
Deoxycytidine => Deoxyuridine. Deoxycytidine + H2O <=> Deoxyuridine + Ammonia (R02485, EC 3.5.4.5). Catalysed by cytidine deaminase: LIP_2643.
dCTP => dUTP. dCTP + H2O <=> dUTP + Ammonia (R02325, EC 3.5.4.13). Catalysed by dCTP deaminase: LIP_3121.
dTMP => Thymidine. dTMP + H2O <=> Thymidine + Orthophosphate (R01569, EC 3.1.3.5). Catalysed by 5'/3'-nucleotidase: LIP_1750; 5'-nucleotidase / UDP-sugar diphosphatase: LIP_2937.
Thymidine => dTMP. ATP + Thymidine <=> ADP + dTMP (R01567, EC 2.7.1.21). Catalysed by thymidine kinase: LIP_3102.
Thymidine <=> Thymine. Thymidine + Orthophosphate <=> Thymine + 2-Deoxy-D-ribose 1-phosphate (R01570, EC 2.4.2.2). Catalysed by pyrimidine-nucleoside phosphorylase: LIP_1704.
dTTP => dTMP. dTTP + H2O <=> dTMP + Diphosphate (R11323, EC 3.6.1.-). Catalysed by nucleoside triphosphate pyrophosphatase: LIP_2792.
Inosine => Hypoxanthine. Inosine + H2O <=> Hypoxanthine + D-Ribose (R01770, EC 3.2.2.1). Catalysed by purine nucleosidase: LIP_2236.
Adenosine => Adenine. Adenosine + H2O <=> Adenine + D-Ribose (R01245, EC 3.2.2.1). Catalysed by purine nucleosidase: LIP_2236.
Adenosine <=> Adenine. Adenosine + Orthophosphate <=> Adenine + alpha-D-Ribose 1-phosphate (R01561, EC 2.4.2.1). Catalysed by purine-nucleoside/S-methyl-5'-thioadenosine phosphorylase / adenosine deaminase: LIP_1852.
Xanthine => Xanthosine 5'-phosphate. Xanthosine 5'-phosphate + Diphosphate <=> Xanthine + 5-Phospho-alpha-D-ribose 1-diphosphate (R02142, EC 2.4.2.8). Catalysed by hypoxanthine phosphoribosyltransferase: LIP_0725, LIP_2827.
Xanthosine 5'-phosphate => Xanthosine. Xanthosine 5'-phosphate + H2O <=> Xanthosine + Orthophosphate (R02719, EC 3.1.3.5). Catalysed by 5'/3'-nucleotidase: LIP_1750; 5'-nucleotidase / UDP-sugar diphosphatase: LIP_2937.
Xanthosine => Xanthine. Xanthosine + H2O <=> Xanthine + D-Ribose (R02143, EC 3.2.2.1). Catalysed by purine nucleosidase: LIP_2236.
UTP => UMP. UTP + H2O <=> UMP + Diphosphate (R00662, EC 3.6.1.-). Catalysed by nucleoside triphosphate pyrophosphatase: LIP_2792.
CTP => CMP. CTP + H2O <=> CMP + Diphosphate (R00515, EC 3.6.1.-). Catalysed by nucleoside triphosphate pyrophosphatase: LIP_2792.
Guanosine => Guanine. Guanosine + H2O <=> Guanine + D-Ribose (R01677, EC 3.2.2.1). Catalysed by purine nucleosidase: LIP_2236.
XTP => Xanthosine 5'-phosphate. XTP + H2O <=> Xanthosine 5'-phosphate + Diphosphate (R02720, EC 3.6.1.66). Catalysed by XTP/dITP diphosphohydrolase: LIP_1299.
dIDP <=> dITP. ATP + dIDP <=> ADP + dITP (R03530, EC 2.7.4.6). Catalysed by nucleoside-diphosphate kinase: LIP_3157.
dITP => 2'-Deoxyinosine 5'-phosphate. dITP + H2O <=> 2'-Deoxyinosine 5'-phosphate + Diphosphate (R03531, EC 3.6.1.66). Catalysed by XTP/dITP diphosphohydrolase: LIP_1299.
2'-Deoxyinosine 5'-phosphate => Deoxyinosine. 2'-Deoxyinosine 5'-phosphate + H2O <=> Deoxyinosine + Orthophosphate (R12958, EC 3.1.3.5). Catalysed by 5'/3'-nucleotidase: LIP_1750; 5'-nucleotidase / UDP-sugar diphosphatase: LIP_2937.
IDP <=> ITP. ATP + IDP <=> ADP + ITP (R00722, EC 2.7.4.6). Catalysed by nucleoside-diphosphate kinase: LIP_3157.
dAMP <=> dADP. ATP + dAMP <=> ADP + dADP (R01547, EC 2.7.4.3). Catalysed by adenylate kinase: LIP_0138.
dAMP => Deoxyadenosine. dAMP + H2O <=> Deoxyadenosine + Orthophosphate (R02088, EC 3.1.3.5). Catalysed by 5'/3'-nucleotidase: LIP_1750; 5'-nucleotidase / UDP-sugar diphosphatase: LIP_2937.
Deoxyadenosine => Deoxyinosine. Deoxyadenosine + H2O <=> Deoxyinosine + Ammonia (R02556, EC 3.5.4.4). Catalysed by adenosine deaminase: LIP_3022.

This pathway is Nucleotide metabolism - Limnochorda pilosa.
KEGG pathway lpil01232
Class: Pathway map

Modules complete in this genome:
Adenine ribonucleotide biosynthesis, IMP => ADP,ATP (M00049)
Guanine ribonucleotide biosynthesis, IMP => GDP,GTP (M00050)
Pyrimidine ribonucleotide biosynthesis, UMP => UDP/UTP,CDP/CTP (M00052)
